A KEGG organism pathway
Organism: Enterobacter roggenkampii 35734 (Prokaryotes > Bacteria > Enterobacteria > Enterobacter)
Derived from the reference map by orthology, which does not show that the pathway is active here.
Only part of this genome's gene assignments is listed here.

[Reaction sequence 1]
(1) Nitrate => Nitrite. Nitrite + Acceptor + H2O <=> Nitrate + Reduced acceptor (R00798, EC 1.7.99.-). Catalysed by nitrate reductase / nitrite oxidoreductase, alpha subunit: narZ (LI67_013120), narZ (LI67_014075); nitrate reductase / nitrite oxidoreductase, beta subunit: narH (LI67_013125), narH (LI67_014070); assimilatory nitrate reductase catalytic subunit: LI67_013095; nitrate reductase gamma subunit: narI (LI67_013135), narI (LI67_014060). Alternatively: Nitrate + Hydroquinone <=> Nitrite + Quinone + H2O (R09497, EC 1.7.5.1). Catalysed by nitrate reductase / nitrite oxidoreductase, alpha subunit: narZ; nitrate reductase / nitrite oxidoreductase, beta subunit: narH; nitrate reductase gamma subunit: narI.
(2) Nitrite => Ammonia. Ammonia + 3 NAD+ + 2 H2O <=> Nitrite + 3 NADH + 3 H+ (R00787, EC 1.7.1.15). Catalysed by nitrite reductase (NADH) small subunit: nirD (LI67_022430).

The pathway described above: Nitrogen cycle - Enterobacter roggenkampii 35734
KEGG pathway ecls01310
Class: Pathway map

[Modules complete in this genome]
  Dissimilatory nitrate reduction, nitrate => ammonia (M00530)
